One subsystem of Result_Arabidopsis_CoreModel (ankueken/SCC), a genome-scale metabolic model of Arabidopsis thaliana: 9 reactions and 11 genes.

reaction | equation | compartment | EC | gene rule | PMID
Asnase_c | H2O, water + Asparagine -> Aspartate + Ammonia | cytosol | 3.5.1.1 | 2*(ASPGA1) and 2*(ASPGB1) | -
Asp aminotransferase | alpha-Ketoglutarate, 2-Oxoglutarate + Aspartate -> Oxaloacetate + Glutamate | cytosol | 2.6.1.1 | ACS12 or ACS10 or ASP4 or ASP2 | -
Asp aminotransferase | Oxaloacetate + Glutamate -> alpha-Ketoglutarate, 2-Oxoglutarate + Aspartate | cytosol | 2.6.1.1 | ACS12 or ACS10 or ASP4 or ASP2 | -
Asp aminotransferase | Oxaloacetate + Glutamate -> alpha-Ketoglutarate, 2-Oxoglutarate + Aspartate | chloroplast | 2.6.1.1 | AAT or ASP5 | -
Asp aminotransferase | alpha-Ketoglutarate, 2-Oxoglutarate + Aspartate -> Oxaloacetate + Glutamate | chloroplast | 2.6.1.1 | AAT or ASP5 | -
Asp aminotransferase | Oxaloacetate + Glutamate -> alpha-Ketoglutarate, 2-Oxoglutarate + Aspartate | mitochondrion | 2.6.1.1 | ASP3 or ASP1 | -
Asp aminotransferase | alpha-Ketoglutarate, 2-Oxoglutarate + Aspartate -> Oxaloacetate + Glutamate | mitochondrion | 2.6.1.1 | ASP3 or ASP1 | -
Asp aminotransferase | Glutamate + Oxaloacetate -> alpha-Ketoglutarate, 2-Oxoglutarate + Aspartate | compartment p | 2.6.1.1 | ASP3 | -
Asp aminotransferase | alpha-Ketoglutarate, 2-Oxoglutarate + Aspartate -> Glutamate + Oxaloacetate | compartment p | 2.6.1.1 | ASP3 | -

Genes: ACS12, ACS10, ASP4, ASP2, AAT, ASP5, ASP3, ASP1, 2*, ASPGA1, ASPGB1

Subsystem: aspartate synthesis